Path2Models BMID000000141916: Glycolysis / Gluconeogenesis
Organism: Neisseria meningitidis serogroup A / serotype 4A (strain Z2491)
38 reactions and 43 genes.
The model assigns no subsystems; reactions are grouped by the KEGG pathway of their KEGG reaction, so a group may be only a fragment of its pathway. Arrows are two-way because the pipeline did not curate directions.

1. D-fructose-1,6-bisphosphate D-glyceraldehyde-3-phosphate-lyase (glycerone-phosphate-forming) (MNXR2184_i), EC 4.1.2.13
   D-fructofuranose 1,6-bisphosphate(4-) <=> D-glyceraldehyde 3-phosphate + glycerone phosphate  (intracellular)
   Genes: NMA0587 or MetaCyc_GI3Q_553_MONOMER

2. D-glyceraldehyde-3-phosphate:NAD+ oxidoreductase (phosphorylating) (MNXR2549_i), EC 1.2.1.12, 1.2.1.13, 1.2.1.59
   H(+) + NADH(2-) + 3-phosphonato-D-glyceroyl phosphate(4-) <=> D-glyceraldehyde 3-phosphate + NAD(+) + phosphate  (intracellular)
   Genes: NMA0062 or NMA0246

3. D-glyceraldehyde-3-phosphate aldose-ketose-isomerase (MNXR5115_i), EC 5.3.1.1
   glycerone phosphate <=> D-glyceraldehyde 3-phosphate  (intracellular)
   Genes: NMA0570 or MetaCyc_GI3Q_537_MONOMER

4. D-glyceraldehyde-3-phosphate:NADP+ oxidoreductase (phosphorylating) (MNXR2550_i), EC 1.2.1.13, 1.2.1.59
   H(+) + 3-phosphonato-D-glyceroyl phosphate(4-) + NADPH <=> NADP(+) + D-glyceraldehyde 3-phosphate + phosphate  (intracellular)
   Genes: NMA0062 or NMA0246

5. Ethanol:NADP+ oxidoreductase (MNXR649_i), EC 1.1.1.1, 1.1.1.184, 1.1.1.191, 1.1.1.2, 1.1.1.21, 1.1.1.215, 1.1.1.263, 1.1.1.265, 1.1.1.283, 1.1.1.71, 1.1.1.72, 1.1.1.79, 1.1.1.91
   H(+) + NADPH + acetaldehyde <=> ethanol + NADP(+)  (intracellular)
   Genes: NMA0725 or NMA1518

6. ethanol:NAD+ oxidoreductase (MNXR648_i), EC 1.1.1.1, 1.1.1.6, 1.1.1.71, 1.1.1.78
   H(+) + NADH(2-) + acetaldehyde <=> ethanol + NAD(+)  (intracellular)
   Genes: NMA0725 or NMA1518 or MetaCyc_GI3Q_677_MONOMER or MetaCyc_GI3Q_1379_MONOMER

7. ethanol:cytochrome c oxidoreductase (MNXR59803_i), EC 1.1.2.8
   2 H(+) + 2 ferrocytochrome c + acetaldehyde <=> 2 ferricytochrome c + ethanol  (intracellular)
   Genes: NMA0725 or NMA1518

8. ethanol:cytochrome c oxidoreductase (MNXR61040_i), EC 1.1.2.7
   2 H(+) + 2 a reduced cytochrome cL + acetaldehyde <=> ethanol + 2 Cytochrome cL  (intracellular)
   Genes: NMA0725 or NMA1518

9. enzyme N6-(dihydrolipoyl)lysine:NAD+ oxidoreductase (MNXR60456_i), EC 1.8.1.4
   H(+) + NADH(2-) + Enzyme N6-(lipoyl)lysine <=> dihydrolipoylprotein + NAD(+)  (intracellular)
   Genes: NMA1142 or NMA1151 or NMA1556 or NMA1149 or NMA1150 or NMA1554 or NMA1555

10. acetyl-CoA:enzyme N6-(dihydrolipoyl)lysine S-acetyltransferase (MNXR15075_i), EC 2.3.1.12
   dihydrolipoylprotein + acetyl-CoA(4-) <=> CoA + [Dihydrolipoyllysine-residue acetyltransferase] S-acetyldihydrolipoyllysine  (intracellular)
   Genes: NMA1555 or NMA1142 or NMA1151 or NMA1554 or NMA1556

11. R03270 (MNXR59470_i), EC 1.2.4.1
   H(+) + [Dihydrolipoyllysine-residue acetyltransferase] S-acetyldihydrolipoyllysine + Thiamine diphosphate <=> 2-Hydroxyethyl-ThPP + Enzyme N6-(lipoyl)lysine  (intracellular)
   Genes: NMA1554 or NMA1142 or NMA1151 or NMA1555 or NMA1556

12. pyruvate:thiamin diphosphate acetaldehydetransferase (decarboxylating) (MNXR59103_i), EC 1.2.4.1, 2.2.1.6, 4.1.1.1
   H(+) + H(+) + pyruvate + Thiamine diphosphate <=> CO(2) + 2-Hydroxyethyl-ThPP  (intracellular)
   Genes: NMA1554 or NMA1765 or NMA1766 or NMA1142 or NMA1151 or NMA1555 or NMA1556 or MetaCyc_GI3Q_1413_MONOMER

13. pyruvate:ferredoxin 2-oxidoreductase (CoA-acetylating) (MNXR56605_i), EC 1.2.7.-, 1.2.7.1
   H(+) + CO(2) + reduced ferredoxin + acetyl-CoA(4-) <=> CoA + oxidized ferredoxin + pyruvate  (intracellular)
   Genes: NMA1142 or NMA1151 or NMA1554 or NMA1555 or NMA1556

14. ATP:pyruvate 2-O-phosphotransferase (MNXR4545_i), EC 2.7.1.40
   pyruvate + ATP <=> H(+) + ADP + phosphoenolpyruvate  (intracellular)
   Genes: NMA0177 or NMA1521 or NMA0826 or MetaCyc_GI3Q_173_MONOMER

15. 2-phospho-D-glycerate hydro-lyase (phosphoenolpyruvate-forming) (MNXR1898_i), EC 4.2.1.11
   H2O + phosphoenolpyruvate <=> 2-phospho-D-glycerate  (intracellular)
   Genes: NMA1495 or MetaCyc_GI3Q_1361_MONOMER

16. 2-Phospho-D-glycerate 2,3-phosphomutase (MNXR4195_i), EC 5.4.2.1, 5.4.2.4
   3-phospho-D-glycerate <=> 2-phospho-D-glycerate  (intracellular)
   Genes: MetaCyc_GI3Q_1648_MONOMER

17. ATP:oxaloacetate carboxy-lyase (transphosphorylating;phosphoenolpyruvate-forming) (MNXR4383_i), EC 4.1.1.49
   CO(2) + ADP + phosphoenolpyruvate <=> ATP + oxaloacetate  (intracellular)
   Genes: NMA0374

18. GTP:oxaloacetate carboxy-lyase (adding GTP;phosphoenolpyruvate-forming) (MNXR55831_i), EC 4.1.1.32
   H(+) + oxaloacetate + GTP <=> CO(2) + GDP(2-) + phosphoenolpyruvate  (intracellular)
   Genes: NMA0374

19. ITP:oxaloacetate carboxy-lyase (adding ITP; phosphoenolpyruvate-forming) (MNXR57656_i), EC 4.1.1.32, 4.1.1.49
   H(+) + CO(2) + phosphoenolpyruvate + IDP <=> ITP(3-) + oxaloacetate  (intracellular)
   Genes: NMA0374

20. (S)-Lactate:NAD+ oxidoreductase (MNXR3215_i), EC 1.1.1.27
   H(+) + NADH(2-) + pyruvate <=> (S)-lactate + NAD(+)  (intracellular)
   Genes: NMA1592

21. Acetaldehyde:NAD+ oxidoreductase (MNXR657_i), EC 1.17.1.4, 1.2.1.18, 1.2.1.19, 1.2.1.21, 1.2.1.22, 1.2.1.24, 1.2.1.28, 1.2.1.3, 1.2.1.31, 1.2.1.32, 1.2.1.36, 1.2.1.39, 1.2.1.41, 1.2.1.46, 1.2.1.47, 1.2.1.48, 1.2.1.5, 1.2.1.69, 1.2.1.8, 1.5.1.12
   H2O + acetaldehyde + NAD(+) <=> 2 H(+) + NADH(2-) + acetate  (intracellular)
   Genes: MetaCyc_GI3Q_1424_MONOMER

22. Acetate:CoA ligase (AMP-forming) (MNXR453_i), EC 6.2.1.1
   diphosphate(3-) + AMP + acetyl-CoA(4-) <=> CoA + acetate + ATP  (intracellular)

23. D-Fructose-1,6-bisphosphate 1-phosphohydrolase (MNXR39683_i), EC 3.1.3.11
   H2O + D-fructofuranose 1,6-bisphosphate(4-) <=> beta-D-fructofuranose 6-phosphate(2-) + phosphate  (intracellular)
   Genes: NMA1259 or MetaCyc_GI3Q_1157_MONOMER

24. alpha-D-Glucose 6-phosphate ketol-isomerase (MNXR35757_i), EC 5.3.1.9
   beta-D-fructofuranose 6-phosphate(2-) <=> alpha-D-glucose 6-phosphate(2-)  (intracellular)
   Genes: NMA1604 or NMA2154 or MetaCyc_GI3Q_1459_MONOMER or MetaCyc_GI3Q_1986_MONOMER

25. alpha-D-Glucose 1-phosphate 1,6-phosphomutase (MNXR34277_i), EC 5.4.2.10, 5.4.2.2, 5.4.2.5, 5.4.2.6, 5.4.2.8
   alpha-D-glucose 6-phosphate(2-) <=> alpha-D-glucose 1-phosphate(2-)  (intracellular)
   Genes: NMA1001 or MetaCyc_GI3Q_926_MONOMER

26. alpha-D-Glucose 6-phosphate ketol-isomerase (MNXR6501_i), EC 5.1.3.15, 5.3.1.9
   alpha-D-glucose 6-phosphate(2-) <=> beta-D-glucose 6-phosphate(2-)  (intracellular)
   Genes: NMA1604 or NMA2154

27. D-glucose-6-phosphate aldose-ketose-isomerase (MNXR31472_i), EC 5.3.1.9
   beta-D-fructofuranose 6-phosphate(2-) <=> beta-D-glucose 6-phosphate(2-)  (intracellular)
   Genes: NMA1604 or NMA2154 or MetaCyc_GI3Q_1459_MONOMER or MetaCyc_GI3Q_1986_MONOMER

28. ATP:beta-D-glucose 6-phosphotransferase (MNXR5673_i), EC 2.7.1.1, 2.7.1.2
   H(+) + beta-D-glucose 6-phosphate(2-) + ADP <=> beta-D-glucose + ATP  (intracellular)
   Genes: NMA1607 or MetaCyc_GI3Q_1461_MONOMER

29. D-glucose 1-epimerase (MNXR6549_i), EC 5.1.3.3
   beta-D-glucose <=> alpha-D-glucose  (intracellular)
   Genes: NMA2099

30. ATP:alpha-D-glucose 6-phosphotransferase (MNXR14890_i), EC 2.7.1.1, 2.7.1.2
   H(+) + alpha-D-glucose 6-phosphate(2-) + ADP <=> ATP + alpha-D-glucose  (intracellular)
   Genes: NMA1607

31. alpha-D-Glucose 6-phosphate phosphohydrolase (MNXR14892_i), EC 3.1.3.9
   H2O + alpha-D-glucose 6-phosphate(2-) <=> phosphate + alpha-D-glucose  (intracellular)
   Genes: NMA1607

32. Polyphosphate:D-glucose 6-phosphotransferase (MNXR14977_i), EC 2.7.1.63
   an oligophosphate + alpha-D-glucose <=> an oligophosphate + alpha-D-glucose 6-phosphate(2-)  (intracellular)
   Genes: NMA1607

33. Polyphosphate:D-glucose 6-phosphotransferase (MNXR14975_i), EC 2.7.1.63
   beta-D-glucose + an oligophosphate <=> an oligophosphate + beta-D-glucose 6-phosphate(2-)  (intracellular)
   Genes: NMA1607

34. ADP:D-glucose 6-phosphotransferase (MNXR18585_i), EC 2.7.1.147
   H(+) + AMP + beta-D-glucose 6-phosphate(2-) <=> beta-D-glucose + ADP  (intracellular)
   Genes: NMA1607

35. ADP:D-glucose 6-phosphotransferase (MNXR18584_i), EC 2.7.1.147
   H(+) + AMP + alpha-D-glucose 6-phosphate(2-) <=> ADP + alpha-D-glucose  (intracellular)
   Genes: NMA1607

36. ATP:D-fructose-6-phosphate 1-phosphotransferase (MNXR39694_i), EC 2.7.1.11
   H(+) + D-fructofuranose 1,6-bisphosphate(4-) + ADP <=> ATP + beta-D-fructofuranose 6-phosphate(2-)  (intracellular)
   Genes: NMA1259

37. ADP:D-fructose-6-phosphate 1-phosphotransferase (MNXR39702_i), EC 2.7.1.146
   H(+) + AMP + D-fructofuranose 1,6-bisphosphate(4-) <=> ADP + beta-D-fructofuranose 6-phosphate(2-)  (intracellular)
   Genes: NMA1259

38. ATP:3-phospho-D-glycerate 1-phosphotransferase (MNXR4189_i), EC 2.7.2.3
   3-phosphonato-D-glyceroyl phosphate(4-) + ADP <=> 3-phospho-D-glycerate + ATP  (intracellular)
   Genes: NMA0257 or MetaCyc_GI3Q_248_MONOMER

Genes: NMA0587, MetaCyc_GI3Q_553_MONOMER, NMA0725, NMA1518, MetaCyc_GI3Q_677_MONOMER, MetaCyc_GI3Q_1379_MONOMER, NMA1554, NMA1765, NMA1766, NMA1142, NMA1151, NMA1555, NMA1556, MetaCyc_GI3Q_1413_MONOMER, NMA0177, NMA1521, NMA0826, MetaCyc_GI3Q_173_MONOMER, NMA1495, MetaCyc_GI3Q_1361_MONOMER, NMA0062, NMA0246, NMA0570, MetaCyc_GI3Q_537_MONOMER, NMA1259, MetaCyc_GI3Q_1157_MONOMER, NMA1604, NMA2154, MetaCyc_GI3Q_1459_MONOMER, MetaCyc_GI3Q_1986_MONOMER, NMA1001, MetaCyc_GI3Q_926_MONOMER, NMA1607, MetaCyc_GI3Q_1461_MONOMER, NMA2099, NMA1149, NMA1150, NMA0257, MetaCyc_GI3Q_248_MONOMER, NMA1592, NMA0374, MetaCyc_GI3Q_1424_MONOMER, MetaCyc_GI3Q_1648_MONOMER